One subsystem of Path2Models BMID000000142537, a genome-scale metabolic model of Escherichia coli (strain 'clone D i2'): 1 reaction and 2 genes.
The model assigns no subsystems; reactions are grouped by the KEGG pathway of their KEGG reaction, so a group may be only a fragment of its pathway. Arrows are two-way because the pipeline did not curate directions.

- H(+) + NADH(2-) + acetyl-CoA(4-) <=> CoA + acetaldehyde + NAD(+) in the intracellular. acetaldehyde:NAD+ oxidoreductase (CoA-acetylating) (EC 1.2.1.10), encoded by i02_1537 or i02_2777.

Subsystem: Dioxin degradation